One subsystem of AGORA2 Streptococcus mutans NV1996, a genome-scale metabolic model of Streptococcus mutans NV1996, version 2.01: 3 reactions and 4 genes.

1. 3-Ethylmalate glyoxylate-lyase (CoA-butanoylating)
   3-Ethylmalate + CoA + H+ <=> Butanoyl-CoA + glyoxylate + H2O  (cytosol)
   Genes: WP_002288380.1

2. Glycoaldehyde:CO2 ligase, EC 4.1.1.40
   CO2 + glycolaldehyde => H+ + 3-hydroxypyruvate  (cytosol)
   Genes: SMU77_RS09030

3. Phosphoglycolate Phosphatase, EC 3.1.3.18
   2-phosphonatoglycolate(3-) + H2O => glycolate + phosphate  (cytosol)
   Genes: SMU77_RS03535 or WP_002279736.1

Genes: WP_002288380.1, SMU77_RS09030, SMU77_RS03535, WP_002279736.1

Subsystem: Glyoxylate and dicarboxylate metabolism